Pathway: Metabolic pathways - Burkholderia pseudomallei NAU35A-3 (part 9 of 10)
KEGG pathway bpsa01100
Organism: Burkholderia pseudomallei NAU35A-3 (Prokaryotes > Bacteria > Betaproteobacteria > Burkholderia)
Genes are placed on KEGG's reference pathway by orthology. The organism may not use every step.

Further reactions
* Indole <=> L-Tryptophan. L-Serine + Indole <=> L-Tryptophan + H2O (R00674, EC 4.2.1.20). Catalysed by tryptophan synthase alpha chain: trpA; tryptophan synthase beta chain: trpB.
* 3-Dehydroshikimate <=> Shikimate. Shikimate + NAD+ <=> 3-Dehydroshikimate + NADH + H+ (R06847, EC 1.1.1.24). Catalysed by quinate/shikimate dehydrogenase (NAD+): BBU_5776.
* Pyridoxal phosphate <=> Pyridoxamine phosphate. Pyridoxamine phosphate + H2O + Oxygen <=> Pyridoxal phosphate + Ammonia + Hydrogen peroxide (R00277, EC 1.4.3.5). Catalysed by pyridoxamine 5'-phosphate oxidase: pdxH.
* Pyridoxamine phosphate <=> Pyridoxamine. ATP + Pyridoxamine <=> ADP + Pyridoxamine phosphate (R02493, EC 2.7.1.35). Catalysed by pyridoxine kinase: BBU_3159.
* D-Gluconic acid <=> D-Glucono-1,5-lactone. D-Glucono-1,5-lactone + H2O <=> D-Gluconic acid (R01519, EC 3.1.1.17). Catalysed by gluconolactonase: BBU_3597.
* D-Glucono-1,5-lactone <=> D-Glucose. D-Glucose + Quinone <=> D-Glucono-1,5-lactone + Hydroquinone (R00305, EC 1.1.5.9). Catalysed by glucose dehydrogenase: BBU_5052.
* D-Gluconic acid <=> 6-Phospho-D-gluconate. ATP + D-Gluconic acid <=> ADP + 6-Phospho-D-gluconate (R01737, EC 2.7.1.12). Catalysed by gluconokinase: BBU_2629.
* O-Phospho-L-serine <=> L-Cysteine. O-Phospho-L-serine + Hydrogen sulfide <=> L-Cysteine + Orthophosphate (R07274, EC 2.5.1.47). Catalysed by cysteine synthase: BBU_4976.
* Thiamine <=> 5-(2-Hydroxyethyl)-4-methylthiazole. Thiamine + Pyridine <=> Heteropyrithiamine + 5-(2-Hydroxyethyl)-4-methylthiazole (R02863, EC 2.5.1.2). Catalysed by thiamine pyridinylase: BBU_4959.
* Androsta-1,4-diene-3,17-dione <=> 9alpha-Hydroxyandrosta-1,4-diene-3,17-dione. Androsta-1,4-diene-3,17-dione + 2 Reduced ferredoxin + 2 H+ + Oxygen <=> 9alpha-Hydroxyandrosta-1,4-diene-3,17-dione + 2 Oxidized ferredoxin + H2O (R09860, EC 1.14.15.30). Catalysed by 3-ketosteroid 9alpha-monooxygenase subunit A: BBU_5033.
* Thymine <=> Thymidine. Thymidine + Orthophosphate <=> Thymine + 2-Deoxy-D-ribose 1-phosphate (R01570, EC 2.4.2.4). Catalysed by thymidine phosphorylase: deoA (BBU_4048).
* dTTP <=> dTMP. dTTP + H2O <=> dTMP + Diphosphate (R11323, EC 3.6.1.-). Catalysed by nucleoside triphosphate pyrophosphatase: maf.
* Thymidine <=> dTMP. dTMP + H2O <=> Thymidine + Orthophosphate (R01569, EC 3.1.3.5). Catalysed by 5'/3'-nucleotidase: surE.
* 7,8-Diaminononanoate <=> 8-Amino-7-(carboxyamino)nonanoate. 7,8-Diaminononanoate + CO2 <=> 8-Amino-7-(carboxyamino)nonanoate (R12933, EC 6.3.3.3). Catalysed by dethiobiotin synthetase: bioD.
* Pimeloyl-CoA <=> 6-Carboxyhex-2-enoyl-CoA. Pimeloyl-CoA + NAD+ <=> 6-Carboxyhex-2-enoyl-CoA + NADH + H+ (R05311, EC 1.3.1.62). Catalysed by pimeloyl-CoA dehydrogenase large subunit: BBU_976; pimeloyl-CoA dehydrogenase small subunit: BBU_1702, BBU_975.
* 3-Hydroxypimeloyl-CoA <=> 3-Oxopimeloyl-CoA. 3-Hydroxypimeloyl-CoA + NAD+ <=> 3-Oxopimeloyl-CoA + NADH + H+ (R05305, EC 1.1.1.35). Catalysed by 3-hydroxyacyl-CoA dehydrogenase / enoyl-CoA hydratase / 3-hydroxybutyryl-CoA epimerase: BBU_2040; 3-hydroxyacyl-CoA dehydrogenase: BBU_119, BBU_1502, BBU_1704.
* 3-Oxopimeloyl-CoA <=> Glutaryl-CoA. 3-Oxopimeloyl-CoA + CoA <=> Glutaryl-CoA + Acetyl-CoA (R05586, EC 2.3.1.16). Catalysed by acetyl-CoA acyltransferase: BBU_121, BBU_1501.
* Biotin <=> Biotinyl-5'-AMP. ATP + Biotin <=> Diphosphate + Biotinyl-5'-AMP (R01074, EC 6.3.4.15). Catalysed by BirA family transcriptional regulator, biotin operon repressor / biotin---[acetyl-CoA-carboxylase] ligase: BBU_1725.
* Biotinyl-5'-AMP <=> Holo-[carboxylase]. Biotinyl-5'-AMP + Apo-[carboxylase] <=> AMP + Holo-[carboxylase] (R05145, EC 6.3.4.15). Catalysed by BirA family transcriptional regulator, biotin operon repressor / biotin---[acetyl-CoA-carboxylase] ligase: BBU_1725.
* (S)-Allantoin <=> (R)(-)-Allantoin (R03925, EC 5.1.99.3). Catalysed by allantoin racemase: BBU_47.
* (S)-Ureidoglycolate <=> Urea. (S)-Ureidoglycolate <=> Glyoxylate + Urea (R00776, EC 4.3.2.3). Catalysed by ureidoglycolate lyase: BBU_2614, allA (BBU_51); ureidoglycolate lyase: BBU_3870.
* Urea <=> Urea-1-carboxylate. ATP + Urea + HCO3- <=> ADP + Orthophosphate + Urea-1-carboxylate (R00774, EC 6.3.4.6). Catalysed by urea/guanidine carboxylase: BBU_5937.
* Urea <=> HCO3-. Urea + 2 H2O <=> HCO3- + 2 Ammonia (R13420, EC 3.5.1.5). Catalysed by urease subunit alpha: ureC (BBU_2905); urease subunit beta: ureB (BBU_2906); urease subunit gamma: ureA (BBU_2907).
* HCO3- <=> CO2. HCO3- + H+ <=> CO2 + H2O (R10092, EC 4.2.1.1). Catalysed by carbonic anhydrase: can (BBU_1002), BBU_1752, cynT (BBU_2609); carbonic anhydrase: BBU_3297.
* alpha-Maltose 1-phosphate <=> Amylose. alpha-Maltose 1-phosphate + Amylose(n) <=> Orthophosphate + Amylose(n+2) (R09994, EC 2.4.99.16). Catalysed by starch synthase (maltosyl-transferring): BBU_789.
* Starch <=> alpha-D-Glucose. Starch + H2O <=> D-Glucose + Starch (R01790, EC 3.2.1.3). Catalysed by glucoamylase: cga.
* Starch <=> Dextrin. Starch <=> Dextrin + Maltose (R02112, EC 3.2.1.1). Catalysed by maltose alpha-D-glucosyltransferase / alpha-amylase: treS (BBU_790).
* Maltodextrin <=> Maltose. Maltodextrin + H2O <=> Maltose (R11262, EC 3.2.1.1). Catalysed by maltose alpha-D-glucosyltransferase / alpha-amylase: treS.
* Maltose <=> alpha,alpha-Trehalose (R01557, EC 5.4.99.16). Catalysed by maltose alpha-D-glucosyltransferase / alpha-amylase: treS.
* Maltose <=> D-Glucose. Amylose + n D-Glucose <=> n Maltose (R05196, EC 2.4.1.25). Catalysed by 4-alpha-glucanotransferase: malQ.
* 7,8-Dihydrobiopterin <=> Biopterin. 7,8-Dihydrobiopterin + NADP+ <=> Biopterin + NADPH + H+ (R12644, EC 1.5.1.33). Catalysed by pteridine reductase: BBU_3593.
* Tetrahydrobiopterin <=> Biopterin. Tetrahydrobiopterin + 2 NADP+ <=> Biopterin + 2 NADPH + 2 H+ (R01812, EC 1.5.1.33). Catalysed by pteridine reductase: BBU_3593.
* Tetrahydrobiopterin <=> 4a-Hydroxytetrahydrobiopterin. L-Phenylalanine + Tetrahydrobiopterin + Oxygen <=> L-Tyrosine + 4a-Hydroxytetrahydrobiopterin (R07211, EC 1.14.16.1). Catalysed by phenylalanine-4-hydroxylase: phhA.
* 4a-Hydroxytetrahydrobiopterin <=> Dihydrobiopterin. 4a-Hydroxytetrahydrobiopterin <=> Dihydrobiopterin + H2O (R04734, EC 4.2.1.96). Catalysed by 4a-hydroxytetrahydrobiopterin dehydratase: pcbd1 (BBU_2110).
* Tetrahydrobiopterin <=> 7,8-Dihydrobiopterin. Tetrahydrobiopterin + NADP+ <=> 7,8-Dihydrobiopterin + NADPH + H+ (R11765, EC 1.5.1.3, 1.5.1.33). Catalysed by dihydrofolate reductase: BBU_3077; pteridine reductase: BBU_3593.
* O-Acetyl-L-serine <=> S-Sulfo-L-cysteine. O-Acetyl-L-serine + Thiosulfate <=> S-Sulfo-L-cysteine + Acetate (R03132, EC 2.5.1.144). Catalysed by S-sulfo-L-cysteine synthase (O-acetyl-L-serine-dependent): cysM (BBU_3047).
* Naringenin <=> Naringenin 7-O-beta-D-glucoside. Naringenin 7-O-beta-D-glucoside + H2O <=> Naringenin + beta-D-Glucose (R13081, EC 3.2.1.21). Catalysed by beta-glucosidase: BBU_4372.
* (S)-4-Hydroxymandelonitrile <=> Dhurrin. Dhurrin + H2O <=> (S)-4-Hydroxymandelonitrile + beta-D-Glucose (R10035, EC 3.2.1.21). Catalysed by beta-glucosidase: BBU_4372.
* Sphinganine 1-phosphate <=> Ethanolamine phosphate. Sphinganine 1-phosphate <=> Ethanolamine phosphate + Hexadecanal (R02464, EC 4.1.2.27). Catalysed by sphinganine-1-phosphate aldolase: BBU_3973, BBU_3977.
* Reduced FMN <=> FMN. Reduced FMN + NADP+ <=> FMN + NADPH + H+ (R05706, EC 1.5.1.38). Catalysed by FMN reductase: BBU_4610.
* Reduced FMN <=> Dimethylbenzimidazole. Reduced FMN + Oxygen <=> Dimethylbenzimidazole + D-Erythrose 4-phosphate + H2O (R09083, EC 1.13.11.79). Catalysed by 5,6-dimethylbenzimidazole synthase: rfaE (BBU_2828).
* Reduced FMN <=> Prenylated FMNH2. Dimethylallyl phosphate + Reduced FMN <=> Prenylated FMNH2 + Orthophosphate (R11225, EC 2.5.1.129). Catalysed by flavin prenyltransferase: BBU_2470.
* 2-Hydroxyhepta-2,4-dienedioate <=> 2,4-Dihydroxyhept-2-enedioate. 2-Hydroxyhepta-2,4-dienedioate + H2O <=> 2,4-Dihydroxyhept-2-enedioate (R06897, EC 4.2.1.-). Catalysed by 2-oxo-hept-3-ene-1,7-dioate hydratase: hpaH (BBU_5345).
* 2-Oxohept-3-enedioate <=> 2,4-Dihydroxyhept-2-enedioate. 2-Oxohept-3-enedioate + H2O <=> 2,4-Dihydroxyhept-2-enedioate (R04132, EC 4.2.1.-). Catalysed by 2-oxo-hept-3-ene-1,7-dioate hydratase: hpaH.
* L-Ribulose 5-phosphate <=> L-Ribulose. ATP + L-Ribulose <=> ADP + L-Ribulose 5-phosphate (R02439, EC 2.7.1.16). Catalysed by ribulokinase: BBU_488.
* Formaldehyde <=> Formate. Formaldehyde + NAD+ + H2O <=> Formate + NADH + H+ (R00604, EC 1.2.1.46). Catalysed by glutathione-independent formaldehyde dehydrogenase: fdhA (BBU_5501).
* S-(Hydroxymethyl)glutathione <=> S-Formylglutathione. S-(Hydroxymethyl)glutathione + NAD+ <=> S-Formylglutathione + NADH + H+ (R06983, EC 1.1.1.284). Catalysed by S-(hydroxymethyl)glutathione dehydrogenase / alcohol dehydrogenase: BBU_1360.
* S-Formylglutathione <=> Formate. S-Formylglutathione + H2O <=> Formate + Glutathione (R00527, EC 3.1.2.12). Catalysed by S-formylglutathione hydrolase: fghA (BBU_1359).
* Molybdoenzyme molybdenum cofactor <=> Guanylyl molybdenum cofactor. Molybdoenzyme molybdenum cofactor + GTP <=> Guanylyl molybdenum cofactor + Diphosphate (R11581, EC 2.7.7.77). Catalysed by molybdenum cofactor guanylyltransferase: mobA (BBU_3104).
* Molybdoenzyme molybdenum cofactor <=> Cytidylyl molybdenum cofactor. Molybdoenzyme molybdenum cofactor + CTP <=> Cytidylyl molybdenum cofactor + Diphosphate (R11582, EC 2.7.7.76). Catalysed by molybdenum cofactor cytidylyltransferase: BBU_4840.
* 5-Oxoproline <=> L-Glutamate. ATP + 5-Oxoproline + 2 H2O <=> ADP + Orthophosphate + L-Glutamate (R00251, EC 3.5.2.9). Catalysed by 5-oxoprolinase (ATP-hydrolysing) subunit A: BBU_1885, BBU_5934; 5-oxoprolinase (ATP-hydrolysing) subunit B: BBU_1883; 5-oxoprolinase (ATP-hydrolysing) subunit C: BBU_1884.
* Propanoate <=> Propanoyl-CoA. ATP + Propanoate + CoA <=> AMP + Diphosphate + Propanoyl-CoA (R00925, EC 6.2.1.1). Catalysed by acetyl-CoA synthetase: BBU_5428, acs, BBU_810.
* Propanoate <=> Propanoyl phosphate. ATP + Propanoate <=> ADP + Propanoyl phosphate (R01353, EC 2.7.2.1). Catalysed by acetate kinase: ackA.
* D-Tagatose 6-phosphate <=> D-Tagatose 1,6-bisphosphate. D-Tagatose 6-phosphate + ATP <=> D-Tagatose 1,6-bisphosphate + ADP (R03236, EC 2.7.1.11). Catalysed by 6-phosphofructokinase 2: BBU_4051.
* D-Tagatose 1,6-bisphosphate <=> D-Glyceraldehyde 3-phosphate. D-Tagatose 1,6-bisphosphate <=> Glycerone phosphate + D-Glyceraldehyde 3-phosphate (R01069, EC 4.1.2.40). Catalysed by D-tagatose-1,6-bisphosphate aldolase subunit GatZ/KbaZ: BBU_1352.
* D-Tagatose 6-phosphate <=> D-Tagatose 1,6-bisphosphate. CTP + D-Tagatose 6-phosphate <=> CDP + D-Tagatose 1,6-bisphosphate (R03237, EC 2.7.1.11). Catalysed by 6-phosphofructokinase 2: BBU_4051.
* D-Tagatose 6-phosphate <=> D-Tagatose 1,6-bisphosphate. UTP + D-Tagatose 6-phosphate <=> UDP + D-Tagatose 1,6-bisphosphate (R03238, EC 2.7.1.11). Catalysed by 6-phosphofructokinase 2: BBU_4051.
* D-Tagatose 6-phosphate <=> D-Tagatose 1,6-bisphosphate. ITP + D-Tagatose 6-phosphate <=> IDP + D-Tagatose 1,6-bisphosphate (R03239, EC 2.7.1.11). Catalysed by 6-phosphofructokinase 2: BBU_4051.
* myo-Inositol 4-phosphate <=> myo-Inositol. myo-Inositol 4-phosphate + H2O <=> myo-Inositol + Orthophosphate (R01186, EC 3.1.3.25). Catalysed by myo-inositol-1(or 4)-monophosphatase: BBU_3313.
* Glycerone <=> Glycerone phosphate. Phosphoenolpyruvate + Glycerone <=> Pyruvate + Glycerone phosphate (R01012, EC 2.7.1.121). Catalysed by phosphoenolpyruvate---glycerone phosphotransferase subunit DhaK: BBU_5865; phosphoenolpyruvate---glycerone phosphotransferase subunit DhaL: dhaL (BBU_5864).
* N-Carbamoylputrescine <=> Putrescine. N-Carbamoylputrescine + H2O <=> Putrescine + CO2 + Ammonia (R01152, EC 3.5.1.53). Catalysed by N-carbamoylputrescine amidase: aguB (BBU_1991).
* 4-Aminobutyraldehyde <=> 4-Aminobutanoate. 4-Aminobutyraldehyde + NADP+ + H2O <=> 4-Aminobutanoate + NADPH + H+ (R01986, EC 1.2.1.3). Catalysed by aldehyde dehydrogenase (NAD+): BBU_1160, BBU_248.
* 4-Aminobutyraldehyde <=> 4-Aminobutanoate. 4-Aminobutyraldehyde + NAD+ + H2O <=> 4-Aminobutanoate + NADH + H+ (R02549, EC 1.2.1.19, 1.2.1.3). Catalysed by aldehyde dehydrogenase (NAD+): BBU_1160, BBU_248; aminobutyraldehyde dehydrogenase: prr.
* Putrescine <=> N-Acetylputrescine. Acetyl-CoA + Putrescine <=> CoA + N-Acetylputrescine (R01154, EC 2.3.1.57). Catalysed by diamine N-acetyltransferase: speG (BBU_2005).
* Putrescine <=> 4-Aminobutyraldehyde. Putrescine + Pyruvate <=> 4-Aminobutyraldehyde + L-Alanine (R08714, EC 2.6.1.113). Catalysed by putrescine---pyruvate transaminase: BBU_3226, BBU_5162, BBU_5577.
* Carboxyspermidine <=> Spermidine. Carboxyspermidine <=> Spermidine + CO2 (R09081, EC 4.1.1.96). Catalysed by carboxynorspermidine decarboxylase: BBU_4583.
* 5-Hydroxy-N-formylkynurenine <=> 5-Hydroxykynurenine. 5-Hydroxy-N-formylkynurenine + H2O <=> 5-Hydroxykynurenine + Formate (R04911, EC 3.5.1.9). Catalysed by arylformamidase: kynB.
* 3,4-Dihydroxymandelaldehyde <=> 3,4-Dihydroxyphenylethyleneglycol. 3,4-Dihydroxyphenylethyleneglycol + NAD+ <=> 3,4-Dihydroxymandelaldehyde + NADH + H+ (R04880, EC 1.1.1.1). Catalysed by S-(hydroxymethyl)glutathione dehydrogenase / alcohol dehydrogenase: BBU_1360; alcohol dehydrogenase, propanol-preferring: BBU_4064, BBU_4092; alcohol dehydrogenase: BBU_316.
* Creatinine <=> N-Methylhydantoin. Creatinine + H2O <=> N-Methylhydantoin + Ammonia (R02922, EC 3.5.4.21). Catalysed by cytosine/creatinine deaminase: BBU_5280.
* L-Glutamate 5-semialdehyde <=> L-Glutamate. L-Glutamate 5-semialdehyde + NAD+ + H2O <=> L-Glutamate + NADH + H+ (R00245, EC 1.2.1.88). Catalysed by RHH-type transcriptional regulator, proline utilization regulon repressor / proline dehydrogenase / delta 1-pyrroline-5-carboxylate dehydrogenase: putA.
* Galactitol <=> D-Tagatose. Galactitol + NAD+ <=> D-Tagatose + NADH + H+ (R02928, EC 1.1.1.16). Catalysed by galactitol 2-dehydrogenase / sorbitol dehydrogenase: polS (BBU_1354).
* D-Galactose <=> D-Galactonate. D-Galactose + Oxygen + H2O <=> D-Galactonate + Hydrogen peroxide (R01098, EC 1.1.3.9). Catalysed by galactose oxidase: BBU_771.
* Raffinose <=> Sucrose. Raffinose + H2O <=> D-Galactose + Sucrose (R01103, EC 3.2.1.22). Catalysed by alpha-galactosidase: BBU_3928.
* Melibiose <=> D-Glucose. Melibiose + H2O <=> D-Galactose + D-Glucose (R01101, EC 3.2.1.22). Catalysed by alpha-galactosidase: BBU_3928.
* D-Gal alpha 1->6D-Gal alpha 1->6D-Glucose <=> D-Galactose. D-Gal alpha 1->6D-Gal alpha 1->6D-Glucose + H2O <=> D-Galactose + Melibiose (R05549, EC 3.2.1.22). Catalysed by alpha-galactosidase: BBU_3928.
* Raffinose <=> Stachyose. Stachyose + H2O <=> Raffinose + D-Galactose (R03634, EC 3.2.1.22). Catalysed by alpha-galactosidase: BBU_3928.
* sn-Glycerol 3-phosphate <=> Glycerone phosphate. sn-Glycerol 3-phosphate + NAD+ <=> Glycerone phosphate + NADH + H+ (R00842, EC 1.1.1.94). Catalysed by glycerol-3-phosphate dehydrogenase (NAD(P)+): BBU_1676.
* sn-Glycerol 3-phosphate <=> Glycerone phosphate. sn-Glycerol 3-phosphate + NADP+ <=> Glycerone phosphate + NADPH + H+ (R00844, EC 1.1.1.94). Catalysed by glycerol-3-phosphate dehydrogenase (NAD(P)+): BBU_1676.
* sn-Glycerol 3-phosphate <=> Glycerol. ATP + Glycerol <=> ADP + sn-Glycerol 3-phosphate (R00847, EC 2.7.1.30). Catalysed by glycerol kinase: glpK (BBU_1464).
* sn-Glycerol 3-phosphate <=> Glycerone phosphate. sn-Glycerol 3-phosphate + FAD <=> Glycerone phosphate + FADH2 (R00848, EC 1.1.5.3). Catalysed by glycerol-3-phosphate dehydrogenase: BBU_1463.
* sn-Glycerol 3-phosphate <=> 1-Acyl-sn-glycerol 3-phosphate. Acyl phosphate + sn-Glycerol 3-phosphate <=> 1-Acyl-sn-glycerol 3-phosphate + Orthophosphate (R12241, EC 2.3.1.275). Catalysed by acyl phosphate:glycerol-3-phosphate acyltransferase: plsY (BBU_1314).
* 1,2-Diacyl-sn-glycerol <=> Phosphatidate. ATP + 1,2-Diacyl-sn-glycerol <=> ADP + Phosphatidate (R02240, EC 2.7.1.107). Catalysed by diacylglycerol kinase (ATP): BBU_1016.
* N-Acetyl-D-glucosamine 6-phosphate <=> D-Glucosamine 6-phosphate. N-Acetyl-D-glucosamine 6-phosphate + H2O <=> D-Glucosamine 6-phosphate + Acetate (R02059, EC 3.5.1.25). Catalysed by N-acetylglucosamine-6-phosphate deacetylase: nagA (BBU_1626).
* 1-Aminocyclopropane-1-carboxylate <=> 2-Oxobutanoate. 1-Aminocyclopropane-1-carboxylate + H2O <=> 2-Oxobutanoate + Ammonia (R00997, EC 3.5.99.7). Catalysed by 1-aminocyclopropane-1-carboxylate deaminase: BBU_4722.
* Lactosylceramide <=> Globotriaosylceramide. H2O + Globotriaosylceramide <=> D-Galactose + Lactosylceramide (R05961, EC 3.2.1.22). Catalysed by alpha-galactosidase: BBU_3928.
* Globotriaosylceramide <=> Globoside. H2O + Globoside <=> N-Acetyl-D-galactosamine + Globotriaosylceramide (R05963, EC 3.2.1.52). Catalysed by hexosaminidase: chb.
* GM3 <=> GM2. GM2 + H2O <=> GM3 + N-Acetyl-D-galactosamine (R06004, EC 3.2.1.52). Catalysed by hexosaminidase: chb.
* 4-Deoxy-L-threo-hex-4-enopyranuronate <=> 5-Dehydro-4-deoxy-D-glucuronate (R13196, EC 4.2.99.25). Catalysed by unsaturated pyranuronate lyase: BBU_4208.
* Ethanolamine <=> Acetaldehyde. Ethanolamine <=> Acetaldehyde + Ammonia (R00749, EC 4.3.1.7). Catalysed by ethanolamine ammonia-lyase large subunit: BBU_2163; ethanolamine ammonia-lyase small subunit: BBU_2164.
* CDP-diacylglycerol <=> Phosphatidylglycerophosphate. CDP-diacylglycerol + sn-Glycerol 3-phosphate <=> CMP + Phosphatidylglycerophosphate (R01801, EC 2.7.8.5). Catalysed by CDP-diacylglycerol---glycerol-3-phosphate 3-phosphatidyltransferase: pgsA (BBU_3139).
* Phosphatidylglycerophosphate <=> Phosphatidylglycerol. Phosphatidylglycerophosphate + H2O <=> Phosphatidylglycerol + Orthophosphate (R02029, EC 3.1.3.27). Catalysed by phosphatidylglycerophosphatase A: BBU_2597.
* Cardiolipin <=> Phosphatidylglycerol. 2 Phosphatidylglycerol <=> Cardiolipin + Glycerol (R07390, EC 2.7.8.-). Catalysed by cardiolipin synthase A/B: BBU_1505, cls (BBU_3397), family.
* Cardiolipin <=> Phosphatidylglycerol. Phosphatidylglycerol + Phosphatidylethanolamine <=> Cardiolipin + Ethanolamine (R11062, EC 2.7.8.-). Catalysed by cardiolipin synthase C: family, BBU_4127.
* D-Glucose 6-phosphate <=> D-Glucose. ATP + D-Glucose <=> ADP + D-Glucose 6-phosphate (R00299, EC 2.7.1.2). Catalysed by glucokinase: glk.
* D-Glucose 6-phosphate <=> D-Fructose 6-phosphate (R00771, EC 5.3.1.9). Catalysed by glucose-6-phosphate isomerase: BBU_108.
* D-Ornithine <=> 5-Amino-2-oxopentanoic acid. D-Ornithine + 2-Oxo acid <=> 5-Amino-2-oxopentanoic acid + D-Amino acid (R02459, EC 2.6.1.21). Catalysed by D-alanine transaminase: BBU_1714.
* Lactosylceramide sulfate <=> Gangliotriaosylceramide-II3 sulfate. Gangliotriaosylceramide-II3 sulfate + H2O <=> Lactosylceramide sulfate + N-Acetyl-D-galactosamine (R12963, EC 3.2.1.52). Catalysed by hexosaminidase: chb.
* Glutathione <=> Cys-Gly. Glutathione + H2O <=> Cys-Gly + L-Glutamate (R00494, EC 3.4.19.13). Catalysed by gamma-glutamyltranspeptidase / glutathione hydrolase: BBU_1459, ggt (BBU_1707), ggt (BBU_4761).
* Cys-Gly <=> Glycine + L-Cysteine. Cys-Gly + H2O <=> L-Cysteine + Glycine (R00899, EC 3.4.11.1, 3.4.11.2). Catalysed by leucyl aminopeptidase: BBU_1214; aminopeptidase N: BBU_2457, pepN (BBU_3010).
* Glutathione <=> (5-L-Glutamyl)-L-amino acid. Glutathione + L-Amino acid <=> Cys-Gly + (5-L-Glutamyl)-L-amino acid (R01262, EC 2.3.2.2). Catalysed by gamma-glutamyltranspeptidase / glutathione hydrolase: BBU_1459, ggt.
* Glutathione <=> R-S-Glutathione. RX + Glutathione <=> Halide + R-S-Glutathione (R03522, EC 2.5.1.18). Catalysed by glutathione S-transferase: BBU_1878, BBU_3177, BBU_3619, BBU_3950, BBU_4043, BBU_4666, BBU_5404, BBU_966.
* R-S-Glutathione <=> R-S-Cysteinylglycine. R-S-Glutathione + H2O <=> R-S-Cysteinylglycine + L-Glutamate (R03916, EC 2.3.2.2). Catalysed by gamma-glutamyltranspeptidase / glutathione hydrolase: BBU_1459, ggt.
* R-S-Cysteinylglycine <=> S-Substituted L-cysteine. R-S-Cysteinylglycine + H2O <=> S-Substituted L-cysteine + Glycine (R04951, EC 3.4.11.1, 3.4.11.2). Catalysed by leucyl aminopeptidase: BBU_1214; aminopeptidase N: BBU_2457, pepN.
* Glutathione disulfide <=> Glutathione. 2 Glutathione + NADP+ <=> Glutathione disulfide + NADPH + H+ (R00115, EC 1.8.1.7). Catalysed by glutathione reductase (NADPH): gor (BBU_1842).
* Glutathione <=> 5-Oxoproline + Cys-Gly. Glutathione <=> Cys-Gly + 5-Oxoproline (R11861, EC 4.3.2.7). Catalysed by glutathione-specific gamma-glutamylcyclotransferase: BBU_1480.
* Glutathione disulfide <=> Glutathione. Hydrogen peroxide + 2 Glutathione <=> Glutathione disulfide + 2 H2O (R00274, EC 1.11.1.9). Catalysed by glutathione peroxidase: BBU_3396.
* Glutathione disulfide <=> Glutathione. 2 Glutathione + ROOH <=> Glutathione disulfide + H2O + ROH (R12578, EC 1.11.1.27). Catalysed by glutaredoxin/glutathione-dependent peroxiredoxin: BBU_2536.
* L-Fuculose 1-phosphate <=> Glycerone phosphate. L-Fuculose 1-phosphate <=> Glycerone phosphate + (S)-Lactaldehyde (R02262, EC 4.1.2.17). Catalysed by L-fuculose-phosphate aldolase: BBU_1240.
* L-Fucono-1,5-lactone <=> L-Fuconate. L-Fucono-1,5-lactone + H2O <=> L-Fuconate (R10689, EC 3.1.1.120). Catalysed by L-fucono-1,5-lactonase: BBU_5245.
* Nitroalkane <=> Nitrite. Ethylnitronate + Oxygen + Reduced FMN <=> Acetaldehyde + Nitrite + FMN + H2O (R00025, EC 1.13.12.16). Catalysed by nitronate monooxygenase: BBU_1811, BBU_2254, BBU_249, BBU_3198.
* Peptide <=> L-Proline. Peptide + H2O <=> L-Proline + Peptide (R00135, EC 3.4.11.5). Catalysed by proline iminopeptidase: pip (BBU_5931).
* Pyridoxal <=> Pyridoxal phosphate. Pyridoxal phosphate + H2O <=> Pyridoxal + Orthophosphate (R00173, EC 3.1.3.74). Catalysed by sugar-phosphatase / pyridoxal phosphatase: yigL.
* (R)-Malate <=> Pyruvate. (R)-Malate + NAD+ <=> Pyruvate + CO2 + NADH + H+ (R00215, EC 1.1.1.83). Catalysed by tartrate dehydrogenase/decarboxylase / D-malate dehydrogenase: BBU_3622.
* 4-Hydroxy-2-oxoglutarate <=> Glyoxylate. 4-Hydroxy-2-oxoglutarate <=> Pyruvate + Glyoxylate (R00470, EC 4.1.3.42). Catalysed by 2-dehydro-3-deoxyphosphogluconate aldolase / (4S)-4-hydroxy-2-oxoglutarate aldolase: eda.
* L-Asparagine <=> L-Aspartate. L-Asparagine + H2O <=> L-Aspartate + Ammonia (R00485, EC 3.5.1.1). Catalysed by L-asparaginase: ansA (BBU_144); L-asparaginase / beta-aspartyl-peptidase: iaaA (BBU_4739).
* L-Asparagine <=> L-Aspartate. ATP + L-Aspartate + L-Glutamine + H2O <=> AMP + Diphosphate + L-Asparagine + L-Glutamate (R00578, EC 6.3.5.4). Catalysed by asparagine synthase (glutamine-hydrolysing): asnB (BBU_1469), asnB (BBU_5366), asnB (BBU_5970).
* ITP <=> IMP. ITP + H2O <=> IMP + Diphosphate (R00720, EC 3.6.1.66). Catalysed by XTP/dITP diphosphohydrolase: rdgB.
* ITP <=> IDP. ATP + IDP <=> ADP + ITP (R00722, EC 2.7.4.6). Catalysed by nucleoside-diphosphate kinase: BBU_206.
* Ethanol <=> Acetaldehyde. Ethanol + NADP+ <=> Acetaldehyde + NADPH + H+ (R00746, EC 1.1.1.2). Catalysed by alcohol dehydrogenase (NADP+): BBU_1952.
* Ethanol <=> Acetaldehyde. Ethanol + NAD+ <=> Acetaldehyde + NADH + H+ (R00754, EC 1.1.1.1). Catalysed by S-(hydroxymethyl)glutathione dehydrogenase / alcohol dehydrogenase: BBU_1360; alcohol dehydrogenase, propanol-preferring: BBU_4064, BBU_4092; alcohol dehydrogenase: BBU_316.
* Mannitol <=> D-Fructose. Mannitol + NAD+ <=> D-Fructose + NADH + H+ (R00868, EC 1.1.1.11). Catalysed by D-arabinitol 4-dehydrogenase: BBU_1340.
* D-Sorbitol <=> D-Fructose. D-Sorbitol + NAD+ <=> D-Fructose + NADH + H+ (R00875, EC 1.1.1.-). Catalysed by galactitol 2-dehydrogenase / sorbitol dehydrogenase: polS.
* D-Ribose <=> D-Ribose 5-phosphate. ATP + D-Ribose <=> ADP + D-Ribose 5-phosphate (R01051, EC 2.7.1.15). Catalysed by ribokinase: rbsK (BBU_531).
* ADP-ribose <=> D-Ribose 5-phosphate. ADP-ribose + H2O <=> AMP + D-Ribose 5-phosphate (R01054, EC 3.6.1.13, 3.6.1.-). Catalysed by ADP-ribose diphosphatase: BBU_978.
* Butanal <=> Butanoyl-CoA. Butanal + CoA + NAD+ <=> Butanoyl-CoA + NADH + H+ (R01172, EC 1.2.1.10). Catalysed by acetaldehyde dehydrogenase: BBU_4206.
* O-Acetyl-L-homoserine <=> L-Homocysteine. O-Acetyl-L-homoserine + Hydrogen sulfide <=> L-Homocysteine + Acetate (R01287, EC 2.5.1.49). Catalysed by O-acetylhomoserine (thiol)-lyase: BBU_5943.
* Acyl-[acyl-carrier protein] <=> trans-2,3-Dehydroacyl-[acyl-carrier protein]. Acyl-[acyl-carrier protein] + NADP+ <=> trans-2,3-Dehydroacyl-[acyl-carrier protein] + NADPH + H+ (R01404, EC 1.3.1.10). Catalysed by enoyl-[acyl-carrier protein] reductase I: fabI.
* 5-Methylcytosine <=> Thymine. 5-Methylcytosine + H2O <=> Thymine + Ammonia (R01411, EC 3.5.4.1). Catalysed by cytosine/creatinine deaminase: BBU_5280.
* D-Xylose <=> D-Xylonolactone. D-Xylose + NAD+ <=> D-Xylonolactone + NADH + H+ (R01429, EC 1.1.1.175). Catalysed by D-xylose 1-dehydrogenase: BBU_2593.
* Cob(I)alamin <=> Cobamide coenzyme. ATP + Cob(I)alamin <=> Triphosphate + Cobamide coenzyme (R01492, EC 2.5.1.17). Catalysed by cob(I)alamin adenosyltransferase: BBU_2719; cob(I)alamin adenosyltransferase: cobO.
* Deoxycytidine <=> dCMP. dCMP + H2O <=> Deoxycytidine + Orthophosphate (R01664, EC 3.1.3.5). Catalysed by 5'/3'-nucleotidase: surE.
* Pyridoxal <=> Pyridoxamine. Pyridoxamine + H2O + Oxygen <=> Pyridoxal + Ammonia + Hydrogen peroxide (R01710, EC 1.4.3.5). Catalysed by pyridoxamine 5'-phosphate oxidase: pdxH.
* Pyridoxal <=> Pyridoxine. Pyridoxine + Oxygen <=> Pyridoxal + Hydrogen peroxide (R01711, EC 1.4.3.5). Catalysed by pyridoxamine 5'-phosphate oxidase: pdxH.
* (R)-S-Lactoylglutathione <=> (R)-Lactate. (R)-S-Lactoylglutathione + H2O <=> Glutathione + (R)-Lactate (R01736, EC 3.1.2.6). Catalysed by hydroxyacylglutathione hydrolase: BBU_2262, gloB (BBU_849).
* 2-Keto-D-gluconic acid <=> D-Gluconic acid. D-Gluconic acid + NADP+ <=> 2-Keto-D-gluconic acid + NADPH + H+ (R01739, EC 1.1.1.215). Catalysed by glyoxylate/hydroxypyruvate/2-ketogluconate reductase: ghrB, BBU_3099.
* O-Acetyl-L-homoserine <=> L-Homoserine. Acetyl-CoA + L-Homoserine <=> CoA + O-Acetyl-L-homoserine (R01776, EC 2.3.1.31). Catalysed by homoserine O-acetyltransferase/O-succinyltransferase: metX.
* Quinate <=> 3-Dehydroquinate. Quinate + NAD+ <=> 3-Dehydroquinate + NADH + H+ (R01872, EC 1.1.1.24). Catalysed by quinate/shikimate dehydrogenase (NAD+): BBU_5776.
* D-Glucosamine <=> D-Glucosamine 6-phosphate. ATP + D-Glucosamine <=> ADP + D-Glucosamine 6-phosphate (R01961, EC 2.7.1.8). Catalysed by glucosamine kinase: BBU_2223.
* O-Acetyl-L-homoserine <=> L-Homocysteine. O-Acetyl-L-homoserine + Thiosulfate + Thioredoxin + H+ <=> L-Homocysteine + Sulfite + Thioredoxin disulfide + Acetate (R02026). Catalysed by O-acetylhomoserine (thiol)-lyase: BBU_5943.
* Imidazole-4-acetaldehyde <=> Imidazole-4-acetate. Imidazole-4-acetaldehyde + NAD+ + H2O <=> Imidazole-4-acetate + NADH + H+ (R04065, EC 1.2.1.3). Catalysed by aldehyde dehydrogenase (NAD+): BBU_1160, BBU_248.
* Nicotinamide-beta-riboside <=> Nicotinamide D-ribonucleotide. Nicotinamide D-ribonucleotide + H2O <=> Nicotinamide-beta-riboside + Orthophosphate (R02323, EC 3.1.3.5). Catalysed by 5'/3'-nucleotidase: surE.
* Nicotinamide D-ribonucleotide <=> NAD+. ATP + Nicotinamide D-ribonucleotide <=> Diphosphate + NAD+ (R00137, EC 2.7.7.18). Catalysed by nicotinate-nucleotide adenylyltransferase: BBU_1044.
* Nicotinamide D-ribonucleotide <=> Nicotinate D-ribonucleotide. Nicotinamide D-ribonucleotide + H2O <=> Nicotinate D-ribonucleotide + Ammonia (R02322, EC 3.5.1.42). Catalysed by nicotinamide-nucleotide amidase: ygaD (BBU_2596).
* 2,4-Diketo-3-deoxy-L-fuconate <=> (S)-Lactate. 2,4-Diketo-3-deoxy-L-fuconate + H2O <=> (S)-Lactate + Pyruvate (R10691, EC 3.7.1.26). Catalysed by 2,4-didehydro-3-deoxy-L-rhamnonate hydrolase: BBU_3870, BBU_5243.
* Deoxycytidine <=> Deoxyuridine. Deoxycytidine + H2O <=> Deoxyuridine + Ammonia (R02485, EC 3.5.4.5). Catalysed by cytidine deaminase: cdd.
* Deoxyuridine <=> dUMP. dUMP + H2O <=> Deoxyuridine + Orthophosphate (R02102, EC 3.1.3.5). Catalysed by 5'/3'-nucleotidase: surE.
* Deoxyuridine <=> Uracil. Deoxyuridine + Orthophosphate <=> Uracil + 2-Deoxy-D-ribose 1-phosphate (R02484, EC 2.4.2.4). Catalysed by thymidine phosphorylase: deoA.
* (R)-Lactaldehyde <=> Methylglyoxal. (R)-Lactaldehyde + NAD+ <=> Methylglyoxal + NADH + H+ (R02527, EC 1.1.1.79). Catalysed by glyoxylate/hydroxypyruvate reductase: ghrA.
* (R)-S-Lactoylglutathione <=> Methylglyoxal. (R)-S-Lactoylglutathione <=> Glutathione + Methylglyoxal (R02530, EC 4.4.1.5). Catalysed by lactoylglutathione lyase: gloA (BBU_1488).
* beta-D-Fructose 6-phosphate <=> alpha-D-Glucose 6-phosphate. alpha-D-Glucose 6-phosphate <=> beta-D-Fructose 6-phosphate (R02740, EC 5.3.1.9). Catalysed by glucose-6-phosphate isomerase: BBU_108.
* 2-Deoxy-D-ribose 5-phosphate <=> D-Glyceraldehyde 3-phosphate. 2-Deoxy-D-ribose 5-phosphate <=> D-Glyceraldehyde 3-phosphate + Acetaldehyde (R01066, EC 4.1.2.4). Catalysed by deoxyribose-phosphate aldolase: deoC (BBU_4046).
* 2-Deoxy-D-ribose 5-phosphate <=> Deoxyribose. 2-Deoxy-D-ribose 5-phosphate + ADP <=> Deoxyribose + ATP (R02750, EC 2.7.1.15, 2.7.1.229). Catalysed by ribokinase: rbsK; deoxyribokinase: rbsK (BBU_5176).
